SRR9220757.asm1 (Gibbons-Lab/2021_microbiome_course_data): Pyrimidine metabolism
Organism: an organism or community that the file does not name
7 reactions and 5 genes.
The model file names no subsystems; reactions are grouped by the subsystem or pathway that their identifiers have in BiGG, VMH, KEGG or MetaCyc, so a group may be only a fragment of its pathway.

reaction | equation | compartment | EC | gene rule | PMID
DCMP deaminase | DCMP + H2O + H+ → DUMP + Ammonium | cytosol | 3.5.4.12 | k141_29_22 | -
Pyrimidine-nucleoside phosphorylase (cytosine) | Cytosine + Alpha-D-Ribose 1-phosphate ⇌ Cytidine + Phosphate | cytosol | 2.4.2.2 | k141_28_141 | -
ITP:cytidine 5'-phosphotransferase | Cytidine + ITP → CMP + H+ + IDP | cytosol | 2.7.1.48 | k141_1_135 | -
Pyruvate kinase(5) | H+ + IDP + Phosphoenolpyruvate → ITP + Pyruvate | cytosol | 2.7.1.40 | k141_34_190 | -
Uridine kinase (ITP:Uridine) | ITP + Uridine → H+ + IDP + UMP | cytosol | 2.7.1.48 | k141_1_135 | -
RNTR3_2 | CTP + Reduced FMN → DCTP + FMN C17H19N4O9P + H2O | cytosol | - | k141_34_6 | -
RNTR4_2 | Reduced FMN + UTP → DUTP + FMN C17H19N4O9P + H2O | cytosol | - | k141_34_6 | -